487.517 (emmamglass/Bacterial_Pathogens_GENRE_Database): Arginine and proline metabolism
Organism: Neisseria meningitidis
24 reactions and 27 genes.
The model file names no subsystems; reactions are grouped by the subsystem or pathway that their identifiers have in BiGG, VMH, KEGG or MetaCyc, so a group may be only a fragment of its pathway.
Gene identifiers with a prefix, such as pmut:DPM13_18890, appear to be sequence matches in KEGG and can belong to other species.

reaction | equation | compartment | EC | gene rule | PMID
rxn32253_c: L-erythro-4-Hydroxyglutamate:2-oxoglutarate aminotransferase | (2S,4R)-2-amino-4-hydroxypentanedioate + 2-Oxoglutarate <=> (2R)-2-hydroxy-4-oxopentanedioate + L-Glutamate | cytosol | 2.6.1.1, 2.6.1.23 | pmut:DPM13_18890 or nmw:NMAA_0383 | -
rxn33820_c: L-Glutamate 5-semialdehyde:NAD+ oxidoreductase | L-Glutamate5-semialdehyde + H2O + NAD <=> NADH + L-Glutamate + 2 H+ | cytosol | 1.2.1.88, 1.5.1.12 | nmw:NMAA_1533 | -
rxn38121_c: 2-N-acetyl-L-ornithine:L-glutamate N-acetyltransferase | N-Acetylornithine + L-Glutamate <=> Ornithine + N-Acetyl-L-glutamate | cytosol | 2.3.1.35 | nmp:NMBB_2303 | -
rxn00471_c: L-Ornithine Ammonia-Lyase (Cyclizing; L-Proline-Forming) | Ornithine => L-Proline + NH3 | cytosol | 4.3.1.12 | lib:E4T55_13080 | -
rxn05776_c: rxn05776 | L-Proline => H2O | cytosol | 3.4.11.5 | vit:ADP71_27400 or nmw:NMAA_0726 | -
rxn05947_c: L-proline:(acceptor) oxidoreductase | L-Proline + A <=> 1-Pyrroline-5-carboxylate + AH2 | cytosol | 1.5.99.8 | nmw:NMAA_1533 | -
rxn38909_c: 1-pyrroline-5-carboxylate reductase | NADP + L-Proline <=> NADPH + 2 H+ + 1-Pyrroline-5-carboxylate | cytosol | 1.5.1.2 | nmd:NMBG2136_0052 or aka:TKWG_11425 | -
rxn38910_c: 1-pyrroline-5-carboxylate reductase | NAD + L-Proline <=> NADH + 2 H+ + 1-Pyrroline-5-carboxylate | cytosol | 1.5.1.2 | nmd:NMBG2136_0052 or aka:TKWG_11425 | -
rxn28051_c: Carbamoyl-phosphate:L-ornithine carbamoyltransferase | Ornithine + Carbamoylphosphate => Phosphate + H+ + Citrulline | cytosol | 2.1.3.3 | nmm:NMBM01240149_0608 | -
rxn30332_c: ACETYLGLUTKIN-RXN | ATP + N-Acetyl-L-glutamate <=> ADP + n-acetylglutamyl-phosphate | cytosol | 2.7.2.8 | nms:NMBM01240355_1045 | -
rxn30339_c: N-Acetyl-G-Glutamyl-Phosphate Reductase, Irreversible, Mitochondrial | n-acetylglutamyl-phosphate + NADPH + H+ <=> 2-Acetamido-5-oxopentanoate + NADP + Phosphate | cytosol | 1.2.1.38 | nmx:NMA510612_0754 | -
rxn30089_c: 2-N-acetyl-L-ornithine:2-oxoglutarate 5-aminotransferase | 2-Oxoglutarate + N-Acetylornithine <=> L-Glutamate + 2-Acetamido-5-oxopentanoate | cytosol | 2.6.1.11 | nma:NMA1584 | -
rxn33610_c: Amino-Acid N-Acetyltransferase | Acetyl-CoA + L-Glutamate => CoA + H+ + N-Acetyl-L-glutamate | cytosol | 2.3.1.1 | nmp:NMBB_2303 or nmw:NMAA_0274 or pmx:PERMA_1160 | -
rxn38123_c: ATP-L-glutamate 5-phosphotransferase | ATP + L-Glutamate <=> ADP + L-Glutamyl 5-phosphate | cytosol | 2.7.2.11 | nms:NMBM01240355_1040 | -
rxn34567_c: Glutamate-5-Semialdehyde Dehydrogenase, Glyoxysome | L-Glutamyl 5-phosphate + NADPH + H+ => NADP + Phosphate + L-Glutamate5-semialdehyde | cytosol | 1.2.1.41 | nma:NMA1267 or mboi:DQF64_00645 | -
rxn03424_c: L-erythro-4-Hydroxyglutamate:NAD+ oxidoreductase | 4-Hydroxy-L-glutamate + NADH + 2 H+ <=> L-4-Hydroxyglutamatesemialdehyde + H2O + NAD | cytosol | 1.5.1.12, 1.5.99.8 | nmw:NMAA_1533 | -
rxn30397_c: HPROa | trans-4-Hydroxy-L-proline + NAD <=> NADH + 2 H+ + 3-Hydroxy-L-1-pyrroline-5-carboxylate | cytosol | 1.5.1.2 | nmd:NMBG2136_0052 or aka:TKWG_11425 | -
rxn30398_c: L-hydroxyproline dehydrogenase (NADP) | NADP + trans-4-Hydroxy-L-proline <=> NADPH + 2 H+ + 3-Hydroxy-L-1-pyrroline-5-carboxylate | cytosol | 1.5.1.2 | nmd:NMBG2136_0052 or aka:TKWG_11425 | -
rxn38142_c: 4-Guanidinobutanamide amidohydrolase | 4-Guanidinobutanamide + H2O => 4-Guanidinobutanoate + NH3 | cytosol | 3.5.1.4 | lagg:B0E33_10030 or vei:Veis_0353 | -
rxn00002_c: Urea-1-carboxylate amidohydrolase | Allophanate + H2O + 3 H+ => 2 CO2 + 2 NH3 | cytosol | 3.5.1.54 | ndp:E2C04_14660 or ret:RHE_PC00188 or acb:A1S_1269 | -
rxn35371_c: ARGDC | L-Arginine + H+ <=> Agmatine + CO2 | cytosol | 4.1.1.19 | nma:NMA2017 | -
rxn33452_c: Agmatinase | H2O + Agmatine => Urea + Putrescine | cytosol | 3.5.3.11 | nme:NMB0469 | -
rxn02090_c: Creatinine iminohydrolase | Creatinine + H2O + H+ <=> N-Methylhydantoin + NH3 | cytosol | 3.5.4.1, 3.5.4.21 | nma:NMA1129 | -
rxn05124_c: rxn05124 | gamma-L-Glutamylputrescine + H2O + O2 => gamma-glutamyl-gamma-butyraldehyde + NH3 + H2O2 | cytosol | 1.4.3.-, 1.4.3.M3 | nma:NMA0819 | -

Genes: vit:ADP71_27400, nmw:NMAA_0726, pmut:DPM13_18890, nmw:NMAA_0383, nmw:NMAA_1533, nmd:NMBG2136_0052, aka:TKWG_11425, nmx:NMA510612_0754, lagg:B0E33_10030, vei:Veis_0353, ndp:E2C04_14660, ret:RHE_PC00188, acb:A1S_1269, nmp:NMBB_2303, nmw:NMAA_0274, pmx:PERMA_1160, nma:NMA1584, lib:E4T55_13080, nma:NMA2017, nma:NMA1267, mboi:DQF64_00645, nms:NMBM01240355_1045, nma:NMA1129, nme:NMB0469, nmm:NMBM01240149_0608, nms:NMBM01240355_1040, nma:NMA0819